HOT1A3_RAST_annotation_nogap_model_SEED_model (wosnat/HOT1A3-model): Riboflavin metabolism
Organism: an organism or community that the file does not name
5 reactions and 4 genes.
The model file names no subsystems; reactions are grouped by the subsystem or pathway that their identifiers have in BiGG, VMH, KEGG or MetaCyc, so a group may be only a fragment of its pathway.

reaction | equation | compartment | EC | gene rule | PMID
D ribulose 5 phosphate formate lyase L 3 4 dihydroxybutan 2 one 4 phosphate forming | D-Ribulose5-phosphate => Formate + H+ + 3-4-dihydroxy-2-butanone4-phosphate | cytosol_0 | 4.1.99.12 | ACZ81_RS00760 | -
5 amino 6 D ribitylaminouracil butanedionetransferase | 4--1-D-Ribitylamino-5-aminouracil + 3-4-dihydroxy-2-butanone4-phosphate => 2 H2O + Phosphate + H+ + 6-7-Dimethyl-8--1-D-ribityllumazine | cytosol_0 | 2.5.1.78 | ACZ81_RS13025 | -
6 7 Dimethyl 8 1 D ribityllumazine 6 7 dimethyl 8 1 D ribityllumazine 2 3 butanediyltransferase | H+ + 2 6-7-Dimethyl-8--1-D-ribityllumazine => Riboflavin + 4--1-D-Ribitylamino-5-aminouracil | cytosol_0 | 2.5.1.9 | ACZ81_RS13035 | -
GTP 7 8 8 9 dihydrolase diphosphate forming | 3 H2O + GTP => PPi + Formate + 3 H+ + 2,5-Diamino-6-(5'-phosphoribosylamino)-4-pyrimidineone | cytosol_0 | 3.5.4.25 | ACZ81_RS00760 | -
2 5 Diamino 6 hydroxy 4 5 phosphoribosylamino pyrimidine 2 aminohydrolase | H2O + H+ + 2,5-Diamino-6-(5'-phosphoribosylamino)-4-pyrimidineone => NH3 + 5-Amino-6--5-phosphoribosylaminouracil | cytosol_0 | 3.5.4.26 | ACZ81_RS07780 | -

Genes: ACZ81_RS00760, ACZ81_RS13025, ACZ81_RS13035, ACZ81_RS07780